Sphingolipid metabolism in [Clostridium] sp. CAG:413 (metagenomic species pangenome msp_0343)
Subsystem of Gut microbiome atlas model msp_0343, a genome-scale metabolic model of [Clostridium] sp. CAG:413 (metagenomic species pangenome msp_0343). It holds 5 reactions.
The model file names no subsystems; reactions are grouped by the subsystem or pathway that their identifiers have in BiGG, VMH, KEGG or MetaCyc, so a group may be only a fragment of its pathway.

1. beta-D-Galactosyl-1,4-beta-D-glucosylceramide galactohydrolase (rxn02409), EC 3.2.1.23
   H2O + LacCer -> beta D-Galactose + Glucocerebroside  (cytosol)

2. Acylneuraminyl hydrolase (rxn02821), EC 3.2.1.18
   H2O + GM4 -> Neu5Ac + Cerebroside  (cytosol)

3. Sulfatide sulfohydrolase (rxn06798), EC 3.1.6.1, 3.1.6.8
   H2O + Sulfatide -> Sulfate + H+ + Cerebroside  (cytosol)

4. beta-D-Galactosyl-1,4-beta-D-glucosylceramide galactohydrolase (rxn11567), EC 3.2.1.23
   H2O + LacCer -> Galactose + Glucocerebroside  (cytosol)

5. Digalactosylceramide galactohydrolase (rxn11587), EC 3.2.1.22
   H2O + Digalactosylceramide -> Galactose + Cerebroside  (cytosol)